Lactobacillus reuteri strain KLR3005 (Tjmoutinho/Lactobacillus), a genome-scale metabolic model of Limosilactobacillus reuteri: subsystems with one or two reactions
The model file names no subsystems; reactions are grouped by the subsystem or pathway that their identifiers have in BiGG, VMH, KEGG or MetaCyc, so a group may be only a fragment of its pathway.

S-adenosyl-L-methionine cycle I
- S-Ribosylhomocysteine → Homocysteine + 4-5-dihydroxy-2-3-pentanedione in the cytosol. S-ribosylhomocysteine lyase (EC 4.4.1.21), encoded by 1598_._302_._peg_._2136.

Citrate cycle (TCA cycle)
- ATP + CoA + Citrate ⇌ ADP + Phosphate + Acetyl-CoA + Oxaloacetate in the cytosol. acetyl-CoA:oxaloacetate C-acetyltransferase [(pro-S)-carboxymethyl-forming, ADP-phosphorylating] (EC 2.3.3.8), encoded by 1598_._302_._peg_._1533 or 1598_._302_._peg_._1700 or 1598_._302_._peg_._1707 or 1598_._302_._peg_._1847 or 1598_._302_._peg_._415.
- L-Malate ⇌ H2O + Fumarate in the cytosol. (S)-malate hydro-lyase (fumarate-forming) (EC 4.2.1.2), encoded by 1598_._302_._peg_._1589.

superpathway of (Kdo)2-lipid A biosynthesis
- D-Arabinose5-phosphate ⇌ D-Ribulose5-phosphate in the cytosol. D-arabinose-5-phosphate aldose-ketose-isomerase (EC 5.3.1.13), encoded by 1598_._302_._peg_._646.

Ethylbenzene degradation
- H2O + 2-Hydroxy-6-oxo-octa-2,4-dienoate ⇌ H+ + Propionate + Oxopent-4-enoate in the cytosol. 2-Hydroxy-6-oxo-octa-2,4-dienoate acylhydrolase (EC 3.7.1.-), encoded by 1598_._302_._peg_._2214.

(aminomethyl)phosphonate degradation
- H2O + PPi → 2 Phosphate + H+ in the cytosol. diphosphate phosphohydrolase (EC 3.6.1.1), encoded by 1598_._302_._peg_._224.

Phenylalanine, tyrosine and tryptophan biosynthesis
- Indoleglycerol phosphate ⇌ Glyceraldehyde3-phosphate + indol in the cytosol. (1S,2R)-1-C-(indol-3-yl)glycerol 3-phosphate D-glyceraldehyde-3-phosphate-lyase (EC 4.1.2.8, 4.2.1.20), encoded by 1598_._302_._peg_._2228.
- L-Serine + indol → H2O + L-Tryptophan in the cytosol. L-serine hydro-lyase (adding indole; L-tryptophan-forming) (EC 4.2.1.122, 4.2.1.20), encoded by 1598_._302_._peg_._2228.

Phosphonate and phosphinate metabolism
- CTP + Ciliatine ⇌ PPi + H+ + CMPciliatine in the cytosol. CTP:ethanolamine-phosphate cytidylyltransferase (EC 2.7.7.14), encoded by 1598_._302_._peg_._1266.

Ascorbate and aldarate metabolism
- D-Mucic acid → H2O + 5-Dehydro-4-deoxy-D-glucarate in the cytosol. galactarate hydro-lyase (5-dehydro-4-deoxy-D-glucarate-forming) (EC 4.2.1.42), encoded by 1598_._302_._peg_._161 or 1598_._302_._peg_._855.
- Phosphate + H+ + GDP-L-galactose ⇌ GDP + L-Galactose 1-phosphate in the cytosol. rxn07493 (EC 2.7.7.-, 2.7.7.69), encoded by 1598_._302_._peg_._206.

Taurine and hypotaurine metabolism
- ATP + Acetate ⇌ ADP + Acetylphosphate in the cytosol. ATP:acetate phosphotransferase (EC 2.7.2.1, 2.7.2.15), encoded by 1598_._302_._peg_._2197 or 1598_._302_._peg_._332.
- Phosphate + Acetyl-CoA ⇌ CoA + Acetylphosphate in the cytosol. acetyl-CoA:phosphate acetyltransferase (EC 2.3.1.8), encoded by 1598_._302_._peg_._270.

2-deoxy-D-glucose 6-phosphate degradation
- NAD + 2-Deoxy-D-gluconate ⇌ NADH + H+ + 3-Dehydro-2-deoxy-D-gluconate in the cytosol. 2-deoxy-D-gluconate 3-dehydrogenase (EC 1.1.1.125), encoded by 1598_._302_._peg_._647.

pyruvate fermentation to opines
- H2O + NAD + beta-Alanopine ⇌ NADH + Pyruvate + H+ + beta-Alanine in the cytosol. N-(D-1-carboxyethyl)-beta-alanine:NAD+ oxidoreductase (beta-alanine-forming) (EC 1.5.1.26), encoded by 1598_._302_._peg_._209.

L-proline biosynthesis II (from arginine)
- H2O + 2 H+ + Citrulline ⇌ CO2 + NH3 + Ornithine in the cytosol. L-Citrulline N5-carbamoyldihydrolase (EC 3.5.1.20), encoded by 1598_._302_._peg_._1992.

Steroid biosynthesis
- S-Adenosyl-L-methionine + Cycloartenol ⇌ S-Adenosyl-homocysteine + H+ + 24-Methylenecycloartanol in the cytosol. rxn07312 (EC 2.1.1.41), encoded by 1598_._302_._peg_._208.
- S-Adenosyl-L-methionine + Zymosterol ⇌ S-Adenosyl-homocysteine + H+ + Fecosterol in the cytosol. S-Adenosyl-L-methionine:zymosterol C-methyltransferase (EC 2.1.1.41), encoded by 1598_._302_._peg_._208.

fructan biosynthesis
- 2 Sucrose ⇌ D-Glucose + 1F-beta-D-Fructosylsucrose in the cytosol. sucrose:sucrose 1'-beta-D-fructosyltransferase (EC 2.4.1.99), encoded by 1598_._302_._peg_._1173 or 1598_._302_._peg_._2326.

glycerol degradation I
- Glycerol [cytosol] ⇌ Glycerol [extracellular]. glycerol transport in/out via diffusion reversible, encoded by 1598_._302_._peg_._2178.

citrate lyase activation
- ATP + Dephospho-CoA ⇌ Adenine + 2'-(5''-triphosphoribosyl)-3'-dephospho-CoA in the cytosol. ATP:3'-dephospho-CoA 5-triphosphoribosyltransferase (EC 2.4.2.52, 2.7.8.25), encoded by 1598_._302_._peg_._1471.

Clavulanic acid biosynthesis
- L-Arginine + Glyceraldehyde3-phosphate ⇌ Phosphate + H+ + L-N2-(2-Carboxyethyl)arginine in the cytosol. rxn03762 (EC 2.5.1.66), encoded by 1598_._302_._peg_._2038 or 1598_._302_._peg_._2059.

Carbon fixation in photosynthetic organisms
- Sedoheptulose 1,7-bisphosphate ⇌ Glycerone-phosphate + D-Erythrose4-phosphate in the cytosol. Sedoheptulose 1,7-bisphosphate D-glyceraldehyde-3-phosphate-lyase (EC 4.1.2.-, 4.1.2.13), encoded by 1598_._302_._peg_._1423.
- Phosphate + D-fructose-6-phosphate → H2O + Acetylphosphate + D-Erythrose4-phosphate in the cytosol. D-fructose-6-phosphate D-erythrose-4-phosphate-lyase (adding phosphate; acetyl-phosphate-forming) (EC 4.1.2.22), encoded by 1598_._302_._peg_._1017.

Aminobenzoate degradation
- H2O + Benzamide → NH3 + Benzoate in the cytosol. Acylamide aminohydrolase (EC 3.5.1.4), encoded by 1598_._302_._peg_._514.
- H2O + Dihydrophloroglucinol ⇌ H+ + 3-Hydroxy-5-oxohexanoate in the cytosol. rxn07622 (EC 3.7.1.-), encoded by 1598_._302_._peg_._2214.

acetyl-CoA fermentation to butanoate II
- NADP + 3-Hydroxybutanoyl-CoA ⇌ NADPH + 2 H+ + Acetoacetyl-CoA in the cytosol. (S)-3-Hydroxybutanoyl-CoA:NADP+ oxidoreductase (EC 1.1.1.157, 1.1.1.36), encoded by 1598_._302_._peg_._1932.

Synthesis and degradation of ketone bodies
- H2O + Acetyl-CoA + Acetoacetyl-CoA → CoA + H+ + HMG-CoA in the cytosol. acetyl-CoA:acetoacetyl-CoA C-acetyltransferase (thioester-hydrolysing, carboxymethyl-forming) (EC 2.3.3.10, 4.1.3.5), encoded by 1598_._302_._peg_._374.

1,3-propanediol biosynthesis (engineered)
- D-Glucose [extracellular] + H+ [extracellular] ⇌ D-Glucose [cytosol] + H+ [cytosol]. D-glucose transport in via proton symport, encoded by 1598_._302_._peg_._278.

Ether lipid metabolism
- CMP + 2 H+ + Plasmenylethanolamine ⇌ CDPethanolamine + 1-Alkenyl-2-acylglycerol in the cytosol. rxn07261 (EC 2.7.8.1), encoded by 1598_._302_._peg_._1964.
- CDPethanolamine + 1-Alkyl-2-acylglycerol ⇌ CMP + 2 H+ + 1-Alkyl-2-acylglycerophosphoethanolamine in the cytosol. CDPethanolamine:1-alkyl-2-acylglycerol ethanolaminephosphotransferase (EC 2.7.8.1), encoded by 1598_._302_._peg_._1964.

Cyanoamino acid metabolism
- Formamide ⇌ H2O + HCN in the cytosol. formamide hydro-lyase (cyanide-forming) (EC 2.7.1.59, 4.2.1.66, 5.1.3.8), encoded by 1598_._302_._peg_._635 or 1598_._302_._peg_._638.
- (Z)-Phenylacetaldehyde oxime ⇌ H2O + Benzyl cyanide in the cytosol. (Z)-phenylacetaldehyde-oxime hydro-lyase (EC 4.99.1.7), encoded by 1598_._302_._peg_._539.

Lipoic acid metabolism
- ATP + Lipoate ⇌ PPi + Lipoyl-AMP in the cytosol. ATP:lipoate adenylyltransferase (EC 2.7.7.63), encoded by 1598_._302_._peg_._1010.

Tyrosine metabolism
- S-Adenosyl-L-methionine + Tyramine ⇌ S-Adenosyl-homocysteine + H+ + N-Methyltyramine in the cytosol. S-Adenosyl-L-methionine:tyramine N-methyltransferase (EC 2.1.1.27), encoded by 1598_._302_._peg_._2211.
- NAD + 3,4-Dihydroxyphenylethyleneglycol ⇌ NADH + H+ + 3,4-Dihydroxymandelaldehyde in the cytosol. 3,4-Dihydroxyphenylethyleneglycol:NAD+ oxidoreductase (EC 1.1.1.1), encoded by 1598_._302_._peg_._1554 or 1598_._302_._peg_._1593 or 1598_._302_._peg_._2286 or 1598_._302_._peg_._95.

succinoglycan biosynthesis
- UDP-galactose + Undecaprenylphosphate ⇌ UMP + alpha-D-Galactosyl-diphosphoundecaprenol in the cytosol. UDP galactose:undecaprenyl-phosphate galactose phosphotransferase (EC 2.7.8.6), encoded by 1598_._302_._peg_._699 or 1598_._302_._peg_._842.

DDT degradation
- H2O + 6-Oxo-2-hydroxy-7-(4'-chlorophenyl)-3,8,8-trichloroocta-2E,4E,7E- trienoate ⇌ H+ + 2-(4'-Chlorophenyl)-3,3-dichloropropenoate + 2-Hydroxy-3-chloropenta-2,4-dienoate in the cytosol. rxn06905 (EC 3.7.1.-), encoded by 1598_._302_._peg_._2214.

superpathway of chorismate metabolism
- H2O + GTP → Formate + H+ + 7,8-Dihydroneopterin 3'-triphosphate in the cytosol. GTP 7,8-8,9-dihydrolase (EC 3.5.4.16), encoded by 1598_._302_._peg_._1312.
- 1-4-Dihydroxy-2-naphthoate + Farnesylfarnesylgeraniol → CO2 + PPi + 2-Demethylmenaquinol 8 in the cytosol. 1,4-dihydroxy-2-naphthoate octaprenyltransferase (EC 2.5.1.74), no gene assigned.

Chloroalkane and chloroalkene degradation
- NAD + trans-3-Chloro-2-propene-1-ol ⇌ NADH + H+ + 3-Chloroallyl aldehyde in the cytosol. trans-3-Chloro-2-propene-1-ol:NAD+ oxidoreductase (EC 1.1.1.1), encoded by 1598_._302_._peg_._1554 or 1598_._302_._peg_._1593 or 1598_._302_._peg_._2286 or 1598_._302_._peg_._95.
- NAD + cis-3-Chloro-2-propene-1-ol ⇌ NADH + H+ + cis-3-Chloroallyl aldehyde in the cytosol. cis-3-Chloro-2-propene-1-ol:NAD+ oxidoreductase (EC 1.1.1.1), encoded by 1598_._302_._peg_._1554 or 1598_._302_._peg_._1593 or 1598_._302_._peg_._2286 or 1598_._302_._peg_._95.

Flavone and flavonol biosynthesis
- S-Adenosyl-L-methionine + Apigenin ⇌ S-Adenosyl-homocysteine + H+ + Acacetin in the cytosol. S-Adenosyl-L-methionine:5,7,4'-trihydroxyflavone 4'-O-methyltransferase (EC 2.1.1.75), encoded by 1598_._302_._peg_._712.

rubber biosynthesis
- Isopentenyldiphosphate + Farnesyldiphosphate → PPi + H+ + trans,trans,cis-Geranylgeranyl diphosphate in the cytosol. Farnesyl diphosphate:Isopentenyl diphosphate farnesyl cistransferase (EC 2.5.1.-), encoded by 1598_._302_._peg_._362.

beta-Alanine metabolism
- beta-Alanyl-CoA ⇌ NH3 + Acrylyl-CoA in the cytosol. beta-alanyl-CoA ammonia-lyase (acryloyl-CoA-forming) (EC 4.3.1.6), encoded by 1598_._302_._peg_._1994.

Nitrogen metabolism
- H2O + NADP + Nitrite ⇌ NADPH + H+ + Nitrate in the cytosol. nitrite:NADP+ oxidoreductase (EC 1.7.1.2, 1.7.1.3), encoded by 1598_._302_._peg_._1131.

sophoraflavanone G biosynthesis
- DMAPP + Leachianone G ⇌ PPi + H+ + Sophoraflavanone G in the cytosol. dimethylallyl-diphosphate:leachianone-G 2''-dimethylallyltransferase (EC 2.5.1.71), encoded by 1598_._302_._peg_._1791.

Valine, leucine and isoleucine biosynthesis
- 2,3-Dihydroxy-3-methylvalerate → H2O + 3MOP in the cytosol. (R)-2,3-Dihydroxy-3-methylpentanoate hydro-lyase (EC 4.2.1.9), encoded by 1598_._302_._peg_._1451 or 1598_._302_._peg_._1454.
- H2O + NAD + L-Isoleucine → NADH + NH3 + H+ + 3MOP in the cytosol. L-Isoleucine:NAD+ oxidoreductase(deaminating) (EC 1.4.1.9), no gene assigned.

heterolactic fermentation
- NAD + 6-Phospho-D-gluconate ⇌ NADH + CO2 + D-Ribulose5-phosphate in the cytosol. rxn11040 (EC 1.1.1.343, 1.1.1.44), encoded by 1598_._302_._peg_._2164.

ATP biosynthesis
- ADP [cytosol] + Phosphate [cytosol] + 4 H+ [extracellular] ⇌ H2O [cytosol] + ATP [cytosol] + 3 H+ [cytosol]. F(1)-ATPase (EC 3.6.3.14, 7.1.2.2), encoded by 1598_._302_._peg_._1459 and 1598_._302_._peg_._1460 and 1598_._302_._peg_._1461 and 1598_._302_._peg_._1462.

adenosylcobalamin biosynthesis II (aerobic)
- S-Adenosyl-L-methionine + UroporphyrinogenIII ⇌ S-Adenosyl-homocysteine + H+ + Precorrin 1 in the cytosol. S-adenosyl-L-methionine:uroporphyrinogen-III C-methyltransferase (EC 2.1.1.107), encoded by 1598_._302_._peg_._2217.
- S-Adenosyl-L-methionine + Precorrin 1 ⇌ S-Adenosyl-homocysteine + Precorrin 2 in the cytosol. S-adenosyl-L-methionine:precorrin-1 C-methyltransferase (EC 2.1.1.107), encoded by 1598_._302_._peg_._2217.

D-Alanine metabolism
- L-Alanine ⇌ D-Alanine in the cytosol. alanine racemase (EC 5.1.1.1), encoded by 1598_._302_._peg_._539 or 1598_._302_._peg_._2328.
- ATP + 2 D-Alanine → ADP + Phosphate + H+ + Ala-Ala in the cytosol. D-AlanineD-Alanine ligase (ADP-forming) (EC 6.3.2.4), no gene assigned.

Dioxin degradation
- H2O + 2-Hydroxy-6-oxo-(2'-aminophenyl)-hexa-2,4-dienoate ⇌ H+ + Anthranilate + Oxopent-4-enoate in the cytosol. 2-Hydroxy-6-oxo-(2'-aminophenyl)-hexa-2,4-dienoate benzoylhydrolase (EC 3.7.1.-, 3.7.1.13), encoded by 1598_._302_._peg_._2214.

Lipopolysaccharide biosynthesis
- CTP + KDO → PPi + H+ + CMP-KDO in the cytosol. CTP:3-deoxy-D-manno-octulosonate cytidylyltransferase (EC 2.7.7.38), encoded by 1598_._302_._peg_._361.

superpathway of methylglyoxal degradation
- D-Lactate + Ubiquinone-8 → Pyruvate + Ubiquinol-8 in the cytosol. D-lactate dehydrogenase (EC 1.1.-.-, 1.1.2.4, 1.1.5.-), encoded by 1598_._302_._peg_._1025 or 1598_._302_._peg_._1093 or 1598_._302_._peg_._367 or 1598_._302_._peg_._966.

aerobic respiration I (cytochrome c)
- NADH + H+ + Ubiquinone-8 → NAD + Ubiquinol-8 in the cytosol. dihydronicotinamide adenine dinucleotide-coenzyme Q reductase (EC 1.6.5.2, 1.6.5.3, 1.6.5.9), encoded by 1598_._302_._peg_._1479.

dibenzothiophene desulfurization
- H2O + 2'-Hydroxybiphenyl-2-sulfinate ⇌ Sulfite + 2-Biphenylol in the cytosol. 2'-hydroxybiphenyl-2-sulfinate sulfohydrolase (EC 3.13.1.3), encoded by 1598_._302_._peg_._1141.

Toluene degradation
- NAD + (Hydroxymethylphenyl)succinyl-CoA ⇌ NADH + H+ + Benzoylsuccinyl-CoA in the cytosol. (3S)-3-Hydroxyacyl-CoA:NAD+ oxidoreductase (EC 1.1.1.35), encoded by 1598_._302_._peg_._1932.

Carotenoid biosynthesis
- Violaxanthin ⇌ Neoxanthin in the cytosol. violaxanthin-neoxanthin isomerase (epoxide-opening) (EC 5.3.99.9), encoded by 1598_._302_._peg_._2319 or 1598_._302_._peg_._729.
- 9'-cis-Neoxanthin ⇌ 9-cis-Violaxanthin in the cytosol. violaxanthin-neoxanthin isomerase (epoxide-opening) (EC 5.3.99.9), encoded by 1598_._302_._peg_._2319 or 1598_._302_._peg_._729.

Metabolism of xenobiotics by cytochrome P450
- NADH + H+ + Chloral hydrate ⇌ H2O + NAD + Trichloroethanol in the cytosol. Trichloroethanol:NAD+ oxidoreductase (EC 1.1.1.1), encoded by 1598_._302_._peg_._1554 or 1598_._302_._peg_._1593 or 1598_._302_._peg_._2286 or 1598_._302_._peg_._95.

Glycosphingolipid biosynthesis - ganglio series
- CMP-N-acetylneuraminate + GM3 ⇌ CMP + H+ + GD3 in the cytosol. CMP-N-acetylneuraminate:alpha-N-acetylneuraminyl-2,3-beta-D-galactoside alpha-2,8-N-acetylneuraminyltransferase (EC 2.4.99.8), encoded by 1598_._302_._peg_._1767.

Zeatin biosynthesis
- ATP + DMAPP ⇌ PPi + H+ + Isopentenyl-ATP in the cytosol. 2-Isopentenyl-diphosphate:ATP delta2-isopentenyltransferase (EC 2.5.1.-, 2.5.1.112), encoded by 1598_._302_._peg_._1309.
- ADP + DMAPP ⇌ PPi + H+ + Isopentenyl-ADP in the cytosol. 2-Isopentenyl-diphosphate:ADP delta2-isopentenyltransferase (EC 2.5.1.-, 2.5.1.112), encoded by 1598_._302_._peg_._1309.

L-lysine biosynthesis V
- NADPH + H+ + N2-Acetyl-L-aminoadipyl-delta-phosphate → NADP + Phosphate + N2-Acetyl-L-aminoadipate semialdehyde in the cytosol. rxn04658 (EC 1.2.1.-), encoded by 1598_._302_._peg_._1812.

Drug metabolism - other enzymes
- PRPP + 5-FU ⇌ PPi + 5-Fluorouridine monophosphate in the cytosol. 5-fluorouridine monophosphate:diphosphate phospho-alpha-D-ribosyl-transferase (EC 2.4.2.10), encoded by 1598_._302_._peg_._724.
- H2O + H+ + 5'-Deoxy-5-fluorocytidine ⇌ NH3 + Doxifluridine in the cytosol. 5'-deoxy-5-fluorocytidine aminohydrolase (EC 3.5.4.5), encoded by 1598_._302_._peg_._1770.

Styrene degradation
- H2O + Acrylamide → NH3 + Acrylate in the cytosol. AMID5 (EC 3.5.1.4), encoded by 1598_._302_._peg_._514.

C5-Branched dibasic acid metabolism
- CO2 + 2-Oxobutyrate ⇌ H+ + Methyloxaloacetate in the cytosol. methyloxaloacetate carboxy-lyase (2-oxobutanoate-forming) (EC 4.1.1.3), encoded by 1598_._302_._peg_._1379 or 1598_._302_._peg_._174.

sedoheptulose bisphosphate bypass
- ATP + Sedoheptulose7-phosphate ⇌ ADP + H+ + Sedoheptulose 1,7-bisphosphate in the cytosol. ATP:Sedoheptulose 7-phosphate 1-phosphotransferase (EC 2.7.1.11), encoded by 1598_._302_._peg_._1322 or 1598_._302_._peg_._1557.

pentose phosphate pathway (oxidative branch) I
- NADP + D-glucose-6-phosphate ⇌ NADPH + H+ + 6-phospho-D-glucono-1-5-lactone in the cytosol. D-glucose-6-phosphate:NADP+ 1-oxidoreductase (EC 1.1.1.363, 1.1.1.49), encoded by 1598_._302_._peg_._2165.

2'-deoxymugineic acid phytosiderophore biosynthesis
- 3 S-Adenosyl-L-methionine ⇌ 4 H+ + 3 5-Methylthioadenosine + Nicotianamine in the cytosol. S-adenosyl-L-methionine:S-adenosyl-L-methionine 3-amino-3-carboxypropyltransferase (EC 2.5.1.43), encoded by 1598_._302_._peg_._944.

superpathway of pentose and pentitol degradation
- D-Arabinonate ⇌ H2O + 2-Dehydro-3-deoxy-D-xylonate in the cytosol. D-Arabinonate hydro-lyase (EC 4.2.1.5), encoded by 1598_._302_._peg_._1154.

enterobacterial common antigen biosynthesis
- UDP-N-acetylglucosamine + Undecaprenylphosphate → UMP + Undecaprenyl diphospho N-acetyl-glucosamine in the cytosol. UDP-N-acetyl-D-glucosamine:undecaprenyl-phosphate N-acetyl-D-glucosamine phosphotransferase (EC 2.7.8.33), no gene assigned.

L-isoleucine degradation I
- NAD + CoA + 3MOP → NADH + CO2 + 2-Methylbutyryl-CoA in the cytosol. (S)-3-methyl-2-oxopentanoate:NAD+ 2-oxidoreductase (CoA-methylbutanoylating) (EC 1.2.1.-, 1.2.1.25), no gene assigned.

poly(ribitol phosphate) wall teichoic acid biosynthesis I (B. subtilis)
- UDP-N-acetyl-D-mannosamine + Undecaprenyl diphospho N-acetyl-glucosamine → UDP + N-Acetyl-beta-D-mannosaminyl-1,4-N-acetyl-D- glucosaminyldiphosphoundecaprenol in the cytosol. UDP-N-acetyl-D-mannosamine:N-acetyl-beta-D-glucosaminyldiphosphoundecaprenol beta-1,4-N-acetylmannosaminyltransferase (EC 2.4.1.187), no gene assigned.